# Histidine metabolism - Enterococcus faecalis Symbioflor 1
KEGG pathway efs00340
Organism: Enterococcus faecalis Symbioflor 1 (Prokaryotes > Bacteria > Bacilli > Enterococcus)
Projected from a reference pathway through KEGG orthologs, so not all of it need apply to this organism.
Class: Metabolism > Amino acid metabolism

Reactions
* L-Glutamate + L-Cysteine => gamma-L-Glutamyl-L-cysteine. ATP + L-Glutamate + L-Cysteine <=> ADP + Orthophosphate + gamma-L-Glutamyl-L-cysteine (R00894, EC 6.3.2.2). Catalysed by glutamate---cysteine ligase: gshF (EFS1_2520).
* Imidazole-4-acetaldehyde => Imidazole-4-acetate. Imidazole-4-acetaldehyde + NAD+ + H2O <=> Imidazole-4-acetate + NADH + H+ (R04065, EC 1.2.1.3). Catalysed by aldehyde dehydrogenase (NAD+): EFS1_0194.
